Reactions with no subsystem in Kineococcus radiotolerans (strain ATCC BAA-149 / DSM 14245 / SRS30216) (part 5 of 5)
Subsystem of Path2Models BMID000000140563, a genome-scale metabolic model of Kineococcus radiotolerans (strain ATCC BAA-149 / DSM 14245 / SRS30216). It holds 698 reactions and 571 genes.

- H2O + glycogen <-> linear maltodextrin in the intracellular. MNXR63227_i (EC 3.2.1.68), encoded by MetaCyc_GI4N_3722_MONOMER.
- linear maltodextrin + alpha-D-glucose <-> linear maltodextrin + beta-maltose in the intracellular. MNXR62566_i (EC 2.4.1.25), encoded by MetaCyc_GI4N_3255_MONOMER.
- linear maltodextrin + phosphate <-> linear maltodextrin + alpha-D-glucose 1-phosphate(2-) in the intracellular. 1,4-alpha-D-Glucan:orthophosphate alpha-D-glucosyltransferase (EC 2.4.1.1), encoded by MetaCyc_GI4N_930_MONOMER.
- cellodextrin + phosphate <-> a 1,4-β-D-glucan + alpha-D-glucose 1-phosphate(2-) in the intracellular. MNXR37051_i (EC 2.4.1.49), encoded by MetaCyc_GI4N_1726_MONOMER.
- beta-D-glucose 1-phosphate(2-) <-> alpha-D-glucose 1-phosphate(2-) in the intracellular. MNXR37313_i, no gene assigned.
- H2O + alpha-D-glucose 1-phosphate(2-) <-> D-glucopyranose + phosphate in the intracellular. D-Glucose-1-phosphate phosphohydrolase (EC 3.1.3.10), no gene assigned.
- alpha-maltotriose + glucan <-> D-glucopyranose + glucan in the intracellular. MNXR62592_i (EC 2.4.1.25), encoded by MetaCyc_GI4N_3255_MONOMER.
- H(+) + UDP + alpha,alpha-trehalose <-> D-glucopyranose + UDP-D-glucose(2-) in the intracellular. MNXR63785_i, encoded by MetaCyc_GI4N_932_MONOMER or MetaCyc_GI4N_3032_MONOMER.
- a glucosylated glycogenin + UDP <-> a glucosylated glycogenin + UDP-D-glucose(2-) in the intracellular. MNXR63367_i (EC 2.4.1.11), encoded by MetaCyc_GI4N_3900_MONOMER.
- H(+) + 2-O-(alpha-D-glucopyranosyl)-3-O-phospho-D-glycerate + UDP <-> 3-phospho-D-glycerate + UDP-D-glucose(2-) in the intracellular. MNXR58968_i (EC 2.4.1.-, 2.4.1.266), encoded by MetaCyc_GI4N_2080_MONOMER.
- H(+) + 2-O-(alpha-D-glucopyranosyl)-3-O-phospho-D-glycerate + ribonucleoside diphosphate <-> 3-phospho-D-glycerate + an NDP-α-D-glucose in the intracellular. MNXR36657_i (EC 2.4.1.266), encoded by MetaCyc_GI4N_2080_MONOMER.
- limit dextrin + alpha-D-glucose 1-phosphate(2-) <-> glycogen + phosphate in the intracellular. MNXR61973_i (EC 2.4.1.1), encoded by MetaCyc_GI4N_930_MONOMER.
- alpha-D-glucose <-> glycogen in the intracellular. MNXR61970_i (EC 2.4.1.18), encoded by MetaCyc_GI4N_934_MONOMER.
- alpha-maltotetraose + alpha-D-glucose 1-phosphate(2-) <-> glycogen + phosphate in the intracellular. MNXR37145_i (EC 2.4.1.1), encoded by MetaCyc_GI4N_930_MONOMER.
- a long-linear glucan + phosphate <-> a long-linear glucan + alpha-D-glucose 1-phosphate(2-) in the intracellular. MNXR37629_i (EC 2.4.1.1), encoded by MetaCyc_GI4N_930_MONOMER.
- H2O + a long-linear glucan <-> a short glucan in the intracellular. MNXR22480_i (EC 3.2.1.1), encoded by MetaCyc_GI4N_931_MONOMER or MetaCyc_GI4N_2654_MONOMER or MetaCyc_GI4N_3246_MONOMER or MetaCyc_GI4N_3491_MONOMER.
- a long-linear glucan + alpha-D-glucose <-> a short glucan in the intracellular. MNXR22483_i (EC 2.4.1.25), encoded by MetaCyc_GI4N_3255_MONOMER.
- a linear malto-oligosaccharide + phosphate <-> a linear malto-oligosaccharide + alpha-D-glucose 1-phosphate(2-) in the intracellular. MNXR37560_i (EC 2.4.1.1), encoded by MetaCyc_GI4N_930_MONOMER.
- alpha-D-glucose 1-phosphate(2-) <-> a debranched limit dextrin + phosphate in the intracellular. MNXR37839_i (EC 2.4.1.1), encoded by MetaCyc_GI4N_930_MONOMER.
- H2O + limit dextrin <-> alpha-maltotetraose + a debranched limit dextrin in the intracellular. MNXR63884_i (EC 3.2.1.33), encoded by MetaCyc_GI4N_3722_MONOMER.
- alpha-maltotriose + alpha-D-glucose 1-phosphate(2-) <-> alpha-maltotetraose + phosphate in the intracellular. MNXR39737_i (EC 2.4.1.1), encoded by MetaCyc_GI4N_930_MONOMER.
- phosphate + alpha-D-glucose <-> alpha-D-glucose 1-phosphate(2-) + alpha-D-glucose in the intracellular. MNXR63885_i (EC 2.4.1.1), encoded by MetaCyc_GI4N_930_MONOMER.
- H2O + alpha-D-glucose <-> alpha-maltohexaose + alpha-D-glucose in the intracellular. MNXR61734_i (EC 3.2.1.1, 3.2.1.98), encoded by MetaCyc_GI4N_931_MONOMER or MetaCyc_GI4N_2654_MONOMER or MetaCyc_GI4N_3246_MONOMER or MetaCyc_GI4N_3491_MONOMER.
- H2O + alpha-D-glucose <-> alpha-maltopentaose + alpha-D-glucose in the intracellular. MNXR61869_i (EC 3.2.1.1), encoded by MetaCyc_GI4N_931_MONOMER or MetaCyc_GI4N_2654_MONOMER or MetaCyc_GI4N_3246_MONOMER or MetaCyc_GI4N_3491_MONOMER.
- ADP + alpha-D-glucose <-> ADP-D-glucose + alpha-D-glucose in the intracellular. MNXR61972_i (EC 2.4.1.21), encoded by MetaCyc_GI4N_3900_MONOMER.
- H2O + alpha-maltotriose <-> beta-maltose + alpha-D-glucose in the intracellular. MNXR39720_i (EC 3.2.1.20), no gene assigned.
- alpha,alpha-trehalose <-> beta-maltose in the intracellular. MNXR36980_i (EC 5.4.99.16), encoded by MetaCyc_GI4N_932_MONOMER or MetaCyc_GI4N_3032_MONOMER.
- H2O + nigerose <-> 2 alpha-D-glucose in the intracellular. MNXR14470_i (EC 3.2.1.-, 3.2.1.20, 3.2.1.3), encoded by MetaCyc_GI4N_1169_MONOMER or MetaCyc_GI4N_1267_MONOMER or MetaCyc_GI4N_1838_MONOMER or MetaCyc_GI4N_1982_MONOMER or MetaCyc_GI4N_3046_MONOMER or MetaCyc_GI4N_3306_MONOMER or MetaCyc_GI4N_3320_MONOMER or MetaCyc_GI4N_3351_MONOMER or MetaCyc_GI4N_4059_MONOMER or MetaCyc_GI4N_4261_MONOMER or MetaCyc_GI4N_4268_MONOMER or MetaCyc_GI4N_4269_MONOMER or MetaCyc_GI4N_4270_MONOMER or MetaCyc_GI4N_4273_MONOMER or MetaCyc_GI4N_4274_MONOMER or MetaCyc_GI4N_4280_MONOMER.
- phosphate + α-kojibiose <-> beta-D-glucose 1-phosphate(2-) + alpha-D-glucose in the intracellular. MNXR36795_i (EC 2.4.1.230), encoded by MetaCyc_GI4N_753_MONOMER or MetaCyc_GI4N_3766_MONOMER.
- alpha,alpha-trehalose + phosphate <-> alpha-D-glucose 1-phosphate(2-) + alpha-D-glucose in the intracellular. alpha,alpha-trehalose:phosphate alpha-D-glucosyltransferase (EC 2.4.1.231), encoded by MetaCyc_GI4N_932_MONOMER or MetaCyc_GI4N_3032_MONOMER.
- H2O + XXLG xyloglucan oligosaccharide <-> beta-D-galactose + XXXG xyloglucan oligosaccharide in the intracellular. MNXR22116_i (EC 3.2.1.23), encoded by MetaCyc_GI4N_1834_MONOMER or MetaCyc_GI4N_2804_MONOMER.
- H2O + a beta-D-galactoside <-> beta-D-galactose + a non galactosylated galactose acceptor in the intracellular. MNXR61701_i (EC 3.2.1.23), encoded by MetaCyc_GI4N_1834_MONOMER or MetaCyc_GI4N_2804_MONOMER.
- 2 H2O + XLLG xyloglucan oligosaccharide <-> 2 beta-D-galactose + XXXG xyloglucan oligosaccharide in the intracellular. MNXR22118_i (EC 3.2.1.23), encoded by MetaCyc_GI4N_1834_MONOMER or MetaCyc_GI4N_2804_MONOMER.
- H2O + XLXG xyloglucan oligosaccharide <-> beta-D-galactose + XXXG xyloglucan oligosaccharide in the intracellular. MNXR22117_i (EC 3.2.1.23), encoded by MetaCyc_GI4N_1834_MONOMER or MetaCyc_GI4N_2804_MONOMER.
- beta-D-galactose <-> alpha-D-galactose in the intracellular. MNXR8754_i (EC 5.1.3.3, 5.1.3.-), encoded by MetaCyc_GI4N_1618_MONOMER or MetaCyc_GI4N_1965_MONOMER or MetaCyc_GI4N_3143_MONOMER.
- H2O + raffinose <-> sucrose + alpha-D-galactose in the intracellular. MNXR6513_i (EC 3.2.1.-, 3.2.1.22), encoded by MetaCyc_GI4N_3322_MONOMER.
- 2 H(+) + streptomycin 6-phosphate(1+) <-> dihydrostreptomycin 6-phosphate(1+) in the intracellular. MNXR23829_i, no gene assigned.
- 2 H2O + 2 a phenoxyl radical of a phenolic donor <-> a phenolic donor + hydrogen peroxide in the intracellular. MNXR20621_i (EC 1.11.1.7), encoded by MetaCyc_GI4N_4056_MONOMER.
- H2O + phenoxy radical VI <-> phenoxy radical VIII + hydrogen peroxide in the intracellular. MNXR21219_i (EC 1.11.2.-), encoded by MetaCyc_GI4N_4056_MONOMER.
- double-stranded DNA <-> a 5' phosphodinucleotide + a 5'-phosphooligonucleotide in the intracellular. MNXR61645_i (EC 3.1.21.1), encoded by MetaCyc_GI4N_1198_MONOMER.
- double-stranded DNA <-> a 5'-phosphooligonucleotide in the intracellular. MNXR63859_i (EC 3.1.11.5), encoded by MetaCyc_GI4N_1240_MONOMER or MetaCyc_GI4N_1241_MONOMER or MetaCyc_GI4N_1239_MONOMER.
- H2O + phenoxy radical VI <-> 2 H(+) + phenoxy radical VII + hydrogen peroxide in the intracellular. MNXR21218_i (EC 1.11.2.-), encoded by MetaCyc_GI4N_4056_MONOMER.
- starch + H2O <-> a large-branched glucan in the intracellular. MNXR22478_i (EC 3.2.1.1), encoded by MetaCyc_GI4N_931_MONOMER or MetaCyc_GI4N_2654_MONOMER or MetaCyc_GI4N_3246_MONOMER or MetaCyc_GI4N_3491_MONOMER.
- CMP + H2O <-> cytidine + phosphate in the intracellular. RXN-14026, encoded by MetaCyc_GI4N_319_MONOMER or MetaCyc_GI4N_4024_MONOMER.
- beta-lactam + H2O <-> a substituted β-amino acid in the intracellular. beta-Lactamhydrolase (EC 3.5.2.6), encoded by MetaCyc_GI4N_944_MONOMER or MetaCyc_GI4N_970_MONOMER or MetaCyc_GI4N_1282_MONOMER or MetaCyc_GI4N_1374_MONOMER or MetaCyc_GI4N_2947_MONOMER or MetaCyc_GI4N_3340_MONOMER or MetaCyc_GI4N_3504_MONOMER or MetaCyc_GI4N_293_MONOMER.
- H(+) + D-xylulose 5-phosphate(2-) + ADP <-> ATP + D-xylulose in the intracellular. MNXR5372_i (EC 2.7.1.17), encoded by MetaCyc_GI4N_2733_MONOMER.
- aldehydo-D-xylose <-> D-xylulose in the intracellular. MNXR32942_i (EC 5.3.1.5), no gene assigned.
- Leu-tRNA(Leu) + protein polypeptide chain <-> L-leucyl-protein + polynucleotide in the intracellular. L-Leucyl-tRNA:protein leucyltransferase (EC 2.3.2.6), encoded by MetaCyc_GI4N_3531_MONOMER.
- H2O + N-substituted aminoacyl-tRNA <-> an N-substituted amino acid + polynucleotide in the intracellular. MNXR61873_i (EC 3.1.1.29), encoded by MetaCyc_GI4N_1178_MONOMER.
- a tRNA pseudouridine38-40 <-> a tRNA uridine38-40 in the intracellular. MNXR48354_i (EC 5.4.99.12), encoded by MetaCyc_GI4N_776_MONOMER or MetaCyc_GI4N_1518_MONOMER.
- cellodextrin <-> cellulose + H2O in the intracellular. MNXR49662_i (EC 3.2.1.4), encoded by MetaCyc_GI4N_1169_MONOMER or MetaCyc_GI4N_1267_MONOMER or MetaCyc_GI4N_1838_MONOMER or MetaCyc_GI4N_1982_MONOMER or MetaCyc_GI4N_3046_MONOMER or MetaCyc_GI4N_3306_MONOMER or MetaCyc_GI4N_3320_MONOMER or MetaCyc_GI4N_3351_MONOMER or MetaCyc_GI4N_4059_MONOMER or MetaCyc_GI4N_4261_MONOMER or MetaCyc_GI4N_4268_MONOMER or MetaCyc_GI4N_4269_MONOMER or MetaCyc_GI4N_4270_MONOMER or MetaCyc_GI4N_4273_MONOMER or MetaCyc_GI4N_4274_MONOMER or MetaCyc_GI4N_4280_MONOMER or MetaCyc_GI4N_4685_MONOMER.
- maltotetraose <-> cellulose + H2O in the intracellular. MNXR62578_i (EC 3.2.1.-), encoded by MetaCyc_GI4N_2951_MONOMER.
- H2O + cutins <-> a cutin monomer in the intracellular. cutin hydrolase (EC 3.1.1.74), encoded by MetaCyc_GI4N_2660_MONOMER.
- 4 H(+) + phthalate(2-) + 2,2'-disulfonyl azobenzene + 3-[(4-amino-6-chloro-1,3,5-triazin-2-yl)amino]benzenesulfonate <-> Reactive Blue 5 + hydrogen peroxide in the intracellular. MNXR21736_i (EC 1.11.1.19), encoded by MetaCyc_GI4N_3439_MONOMER.
- single-stranded DNA <-> a short RNA Segment in the intracellular. MNXR63873_i (EC 2.7.7.-), encoded by MetaCyc_GI4N_1587_MONOMER or MetaCyc_GI4N_2617_MONOMER or MetaCyc_GI4N_3426_MONOMER.
- H(+) + H2O + guanidine + (S)-1-pyrroline-5-carboxylate <-> H(+) + N(omega)-hydroxyarginine in the intracellular. MNXR9565_i (EC 1.14.11.34), no gene assigned.
- H2O + 1D-myo-inositol hexakisphosphate <-> phosphate + D-myo-inositol (1,2,3,4,5)-pentakisphosphate in the intracellular. MNXR62242_i (EC 3.1.3.62), encoded by MetaCyc_GI4N_3921_MONOMER.
- 3-methyladenine + a DNA containing a purinic site <-> a DNA with alkylated adenine + H2O in the intracellular. MNXR24216_i (EC 3.2.2.20), encoded by MetaCyc_GI4N_1234_MONOMER.
- H2O + Asn-tRNA(Asn) <-> 2 H(+) + L-asparagine zwitterion + tRNA(Asn) in the intracellular. MNXR62606_i (EC 3.1.1.29), encoded by MetaCyc_GI4N_1178_MONOMER.
- H2O + 3-trans,5-cis-tetradecadienoyl-CoA <-> H(+) + CoA + 3-trans,5-cis-tetradecadienoate in the intracellular. MNXR63918_i (EC 3.1.2.-), no gene assigned.
- 3-trans,5-cis-tetradecadienoyl-CoA <-> 2-trans,5-cis-tetradecadienoyl-CoA in the intracellular. MNXR63919_i, no gene assigned.
- H2O + 2-trans,5-cis-tetradecadienoyl-CoA <-> 3-hydroxy-5-cis-tetradecenoyl-CoA in the intracellular. MNXR24269_i, encoded by MetaCyc_GI4N_4191_MONOMER.
- H2O + a tRNA precursor <-> mature tRNA + a single-stranded oligoribonucleotide in the intracellular. MNXR61653_i (EC 3.1.26.11), encoded by MetaCyc_GI4N_2551_MONOMER.
- S-methyl-5-thio-D-ribulose 1-phosphate(2-) <-> 1-methylthio-xylulose 5-phosphate: C6H11O7PS in the intracellular. RXN-14006, no gene assigned.
- H2O + a nucleoside 2',3'-cyclic phosphate <-> H(+) + nucleoside 3'-phosphate in the intracellular. Nucleoside-2',3'-cyclic-phosphate 3'-nucleotidohydrolase (EC 3.1.4.16), encoded by MetaCyc_GI4N_2530_MONOMER.
- 4 H2O + 2 a peptidoglycan dimer (mycobacteria) <-> H(+) + a peptidoglycan with D,D cross-links (mycobacteria) + 4 D-alanine zwitterion + ω, mono-trans,octa-cis-decaprenyl diphosphate in the intracellular. MNXR21182_i, encoded by MetaCyc_GI4N_1817_MONOMER.
- H(+) + ω, mono-trans,octa-cis-decaprenyl diphosphate + a peptidoglycan dimer (mycobacteria) <-> 2 N-acetylglucosamine--N-acetylmuramyl-(pentapeptide) pyrophosphoryl-decaprenol in the intracellular. MNXR21372_i (EC 2.4.1.-), encoded by MetaCyc_GI4N_1817_MONOMER.
- 4 H2O + 2 a peptidoglycan dimer (mycobacteria) <-> H(+) + a peptidoglycan with L,D cross-links (mycobacteria) + 4 D-alanine zwitterion + ω, mono-trans,octa-cis-decaprenyl diphosphate in the intracellular. MNXR21181_i, encoded by MetaCyc_GI4N_3535_MONOMER.
- H(+) + a peptidoglycan tetramer with L,D cross-links (L-lys-D-Asn-L-Lys) + 4 D-alanine zwitterion + Undecaprenyl diphosphate <-> 2 a peptidoglycan dimer (tetrapeptide) + 3 H2O in the intracellular. MNXR62356_i (EC 3.4.16.-), no gene assigned.
- H(+) + a peptidoglycan with D,D cross-link (S. aureus) + 4 D-alanine zwitterion + Undecaprenyl diphosphate <-> 2 a peptidoglycan dimer (S. aureus) + 3 H2O in the intracellular. MNXR62278_i (EC 3.4.16.4), encoded by MetaCyc_GI4N_1712_MONOMER or MetaCyc_GI4N_255_MONOMER or MetaCyc_GI4N_1878_MONOMER or MetaCyc_GI4N_4175_MONOMER.
- H(+) + a peptidoglycan dimer (S. aureus) + Undecaprenyl diphosphate <-> 2 undecaprenyldiphospho-N-acetyl-(N-acetylglucosaminyl)muramoyl-L-alanyl-D-isoglutaminyl-(glycyl)5-L-lysyl-D-alanyl-D-alanine in the intracellular. MNXR62347_i (EC 2.4.1.129), encoded by MetaCyc_GI4N_2175_MONOMER or MetaCyc_GI4N_3586_MONOMER.
- D-alanine zwitterion + a N-acetylglucosamine--N-acetylmuramyl-(tetrapeptide) pyrophosphoryl-undecaprenol <-> a lipid II + H2O in the intracellular. MNXR19851_i (EC 3.4.16.4), encoded by MetaCyc_GI4N_1712_MONOMER or MetaCyc_GI4N_255_MONOMER or MetaCyc_GI4N_1878_MONOMER or MetaCyc_GI4N_4175_MONOMER.
- H(+) + a peptidoglycan with D,D cross-link (E. faecium) + 4 D-alanine zwitterion + Undecaprenyl diphosphate <-> 2 a peptidoglycan dimer (E. faeciums) + 3 H2O in the intracellular. MNXR62358_i (EC 3.4.16.4), encoded by MetaCyc_GI4N_1712_MONOMER or MetaCyc_GI4N_255_MONOMER or MetaCyc_GI4N_1878_MONOMER or MetaCyc_GI4N_4175_MONOMER.
- H(+) + a peptidoglycan dimer (E. faeciums) + Undecaprenyl diphosphate <-> 2 N-acetylmuramoyl-L-alanyl-D-isoglutaminyl-N-(β-D-asparaginyl)-L-lysyl-D-alanyl-D-alanine-diphosphoundecaprenyl-N-acetylglucosamine in the intracellular. MNXR62357_i (EC 2.4.1.129), encoded by MetaCyc_GI4N_2175_MONOMER or MetaCyc_GI4N_3586_MONOMER.
- a peptidoglycan dimer (meso-diaminopimelate containing) + 2 H2O <-> a peptidoglycan with D,D cross-links (meso-diaminopimelate containing) + 2 D-alanine zwitterion + Undecaprenyl diphosphate in the intracellular. MNXR62348_i (EC 3.4.16.4), encoded by MetaCyc_GI4N_1712_MONOMER or MetaCyc_GI4N_255_MONOMER or MetaCyc_GI4N_1878_MONOMER or MetaCyc_GI4N_4175_MONOMER.
- D-alanine zwitterion + UDP-N-acetylmuramoyl-L-alanyl-D-glutamyl-meso-2,6-diaminoheptanedioate-D-alanine(4-) <-> UDP-N-acetylmuramoyl-L-alanyl-D-glutamyl-6-carboxy-L-lysyl-D-alanyl-D-alanine + H2O in the intracellular. UDP-N-acetylmuramoyl-L-alanyl-D-glutamyl-6-carboxy-L-lysyl-D-alanyl-D-alanine carboxypeptidase (EC 3.4.17.8), encoded by MetaCyc_GI4N_1712_MONOMER.
- D-alanine zwitterion + UDP-N-acetylmuramoyl-L-alanyl-γ-D-glutamyl-L-lysyl-D-alanine <-> UDP-N-acetylmuramoyl-L-alanyl-gamma-D-glutamyl-L-lysyl-D-alanyl-D-alanine(3-) + H2O in the intracellular. MNXR35070_i (EC 3.4.17.14), encoded by MetaCyc_GI4N_1712_MONOMER.
- H(+) + UDP-N-acetylmuramoyl-L-alanyl-gamma-D-glutamyl-L-lysyl-D-alanyl-D-alanine(3-) + ADP + phosphate <-> ATP + D-alanyl-D-alanine + UDP-N-acetylmuramoyl-L-alanyl-D-gamma-glutamyl-L-lysine(3-) in the intracellular. MNXR26369_i (EC 6.3.2.10), encoded by MetaCyc_GI4N_3588_MONOMER.
- undecaprenyldiphosphonato-N-acetyl-(N-acetylglucosaminyl)muramoyl-L-alanyl-gamma-D-glutamyl-L-lysyl-D-alanyl-D-alanine + peptidoglycan <-> peptidoglycan + Undecaprenyl diphosphate in the intracellular. MNXR61525_i (EC 2.4.1.129), encoded by MetaCyc_GI4N_2175_MONOMER or MetaCyc_GI4N_3586_MONOMER.
- H2O + peptidoglycan <-> N-acetyl-D-glucosamine + a peptidoglycan with cleaved N-acetyl-glucosamine in the intracellular. MNXR61699_i (EC 3.2.1.17), encoded by MetaCyc_GI4N_3603_MONOMER.
- H(+) + a peptidoglycan dimer (meso-diaminopimelate containing) + Undecaprenyl diphosphate <-> 2 N-acetylmuramoyl-L-alanyl-D-glutamyl-meso-2,6-diaminopimelyl-D-alanyl-D-alanine-diphosphoundecaprenyl-N-acetylglucosamine in the intracellular. MNXR63920_i (EC 2.4.1.129), encoded by MetaCyc_GI4N_2175_MONOMER or MetaCyc_GI4N_3586_MONOMER.
- H(+) + N-carbamoylglycine <-> hydantoin + H2O in the intracellular. MNXR10991_i (EC 3.5.2.2), encoded by MetaCyc_GI4N_2503_MONOMER.
- actinorhodin intermediate <-> 2 Dihydrokalafungin in the intracellular. MNXR63995_i, no gene assigned.
- octaketide <-> a (1'-hydroxy-3',5'-dioxo-2'-(3''-oxobutanoyl)cyclohexyl)-3,5-dioxohexanethioate-[PKS-acp] in the intracellular. MNXR63993_i (EC 2.3.1.-), no gene assigned.
- H2O + a (1→4)-β-D-xylan <-> xylotetraose in the intracellular. MNXR61727_i (EC 3.2.1.8), encoded by MetaCyc_GI4N_1419_MONOMER or MetaCyc_GI4N_1164_MONOMER or MetaCyc_GI4N_1689_MONOMER or MetaCyc_GI4N_4252_MONOMER.
- H2O + xylotetraose <-> beta-D-xylose in the intracellular. MNXR61705_i (EC 3.2.1.37), no gene assigned.
- H2O + salicyl-6-hydroxy-2-cyclohexene-on-oyl <-> H(+) + salicyl alcohol + 6-hydroxy-2-cyclohexen-one-carboxylate in the intracellular. MNXR22021_i (EC 3.1.1.1), encoded by MetaCyc_GI4N_685_MONOMER.
- H2O + benzyl-6-hydroxy-2-cyclohexene-on-oyl <-> H(+) + benzyl alcohol + 6-hydroxy-2-cyclohexen-one-carboxylate in the intracellular. MNXR22022_i (EC 3.1.1.1), encoded by MetaCyc_GI4N_685_MONOMER.
- H(+) + serine zwitterion + phosphate <-> H(+) + O-phosphonatooxyserine(2-) + H2O in the intracellular. MNXR56429_i (EC 3.1.3.3), encoded by MetaCyc_GI4N_3897_MONOMER.
- H2O + xyloglucan <-> a xyloglucan cellotetraose in the intracellular. MNXR49579_i (EC 3.2.1.-), no gene assigned.
- 2 H(+) + Polysaccharide + ferulate <-> feruloyl-polysaccharide + H2O in the intracellular. 4-hydroxy-3-methoxycinnamoyl-sugar hydrolase (EC 3.1.1.73), no gene assigned.
- a cis-Δ3-decenoyl-[acp] <-> a trans-Δ2-decenoyl-[acp] in the intracellular. MNXR20037_i (EC 5.3.3.14), no gene assigned.
- a protein with oxidized disulfide bonds <-> a protein with reduced sulfide groups in the intracellular. MNXR20312_i, encoded by MetaCyc_GI4N_2328_MONOMER or MetaCyc_GI4N_3836_MONOMER.
- ATP + double-stranded DNA <-> a negatively supercoiled DNA + ADP + phosphate in the intracellular. MNXR61838_i (EC 5.99.1.3), encoded by MetaCyc_GI4N_680_MONOMER or MetaCyc_GI4N_691_MONOMER or MetaCyc_GI4N_2243_MONOMER or MetaCyc_GI4N_2244_MONOMER.
- a negatively supercoiled DNA <-> a relaxed DNA in the intracellular. MNXR20040_i (EC 5.99.1.2), encoded by MetaCyc_GI4N_1753_MONOMER.
- H2O + peptidoglycan D-alanyl-DAP crosslink <-> peptidoglycan tetrapeptide, glycan chain 1 + peptidoglycan tetrapeptide, glycan chain 2 in the intracellular. MNXR49853_i (EC 3.4.-.-), encoded by MetaCyc_GI4N_1712_MONOMER.
- H(+) + ADP + a protein-L-tyrosine phosphate <-> ATP + a [protein]-L-tyrosine in the intracellular. MNXR19561_i (EC 2.7.10.1, 2.7.10.2), encoded by MetaCyc_GI4N_2237_MONOMER.
- H2O + a protein-L-tyrosine phosphate <-> a [protein]-L-tyrosine + phosphate in the intracellular. MNXR20666_i (EC 3.1.3.48), encoded by MetaCyc_GI4N_1740_MONOMER or MetaCyc_GI4N_2238_MONOMER or MetaCyc_GI4N_3070_MONOMER or MetaCyc_GI4N_4393_MONOMER.
- H(+) + an oxidized factor F420 + 5,10-methylenetetrahydromethanopterin(3-) <-> a reduced cofactor F420 + 5,10-(methanylylidene)tetrahydromethanopterin(2-) in the intracellular. MNXR19297_i (EC 1.5.99.9), no gene assigned.
- peptidylproline (ω = 180) <-> peptidylproline (ω = 0) in the intracellular. MNXR49336_i (EC 5.2.1.8), encoded by MetaCyc_GI4N_347_MONOMER or MetaCyc_GI4N_348_MONOMER or MetaCyc_GI4N_2226_MONOMER.
- a DNA containing a apyrimidinic site <-> a damaged DNA pyrimidine in the intracellular. MNXR24138_i (EC 4.2.99.18), encoded by MetaCyc_GI4N_1824_MONOMER or MetaCyc_GI4N_2096_MONOMER or MetaCyc_GI4N_3263_MONOMER.
- a 3'-terminal unsaturated sugar + a 5'-phosphopolynucleotide <-> a DNA containing abasic site in the intracellular. MNXR20028_i (EC 4.2.99.18), encoded by MetaCyc_GI4N_1824_MONOMER or MetaCyc_GI4N_2096_MONOMER or MetaCyc_GI4N_3263_MONOMER.
- a (1->5)-α-L-arabinan oligosaccharide <-> an L-arabinan + H2O in the intracellular. MNXR19809_i (EC 3.2.1.99), encoded by MetaCyc_GI4N_2169_MONOMER.
- glycolaldehyde + 2-amino-6-(hydroxymethyl)-7,8-dihydropteridin-4-ol <-> 7,8-dihydromonapterin in the intracellular. MNXR62226_i (EC 4.1.2.25), encoded by MetaCyc_GI4N_1698_MONOMER.
- 1-pyrroline + H2O <-> 4-ammoniobutanal in the intracellular. R07408 (EC 1.4.3.10, 1.5.99.6, 2.6.1.82), no gene assigned.
- H2O + myristoyl-CoA(4-) <-> H(+) + CoA + myristate in the intracellular. MNXR1986_i (EC 3.1.2.2, 3.1.2.20), encoded by MetaCyc_GI4N_3244_MONOMER.
- H(+) + N-acetyl-D-glucosamine 6-phosphate + ADP <-> N-acetyl-beta-D-glucosamine + ATP in the intracellular. MNXR20567_i (EC 2.7.1.59), no gene assigned.
- H2O + decanoyl-CoA <-> H(+) + caprate + CoA in the intracellular. MNXR1984_i (EC 3.1.2.2, 3.1.2.20), no gene assigned.
- H(+) + a kanamycin-3-phosphate + ADP <-> kanamycins + ATP in the intracellular. MNXR20475_i (EC 2.7.1.95), encoded by MetaCyc_GI4N_425_MONOMER or MetaCyc_GI4N_1056_MONOMER or MetaCyc_GI4N_1296_MONOMER or MetaCyc_GI4N_2477_MONOMER or MetaCyc_GI4N_2544_MONOMER or MetaCyc_GI4N_2708_MONOMER or MetaCyc_GI4N_4006_MONOMER or MetaCyc_GI4N_4046_MONOMER or MetaCyc_GI4N_4440_MONOMER or MetaCyc_GI4N_4449_MONOMER.
- H2O + lauroyl-CoA(4-) <-> H(+) + CoA + laurate in the intracellular. MNXR1985_i (EC 2.3.1.16, 3.1.2.2, 3.1.2.20), no gene assigned.
- cyclobutadipyrimidine <-> DNA-Adjacent-Pyrimidines in the intracellular. MNXR61929_i (EC 4.1.99.3), encoded by MetaCyc_GI4N_3229_MONOMER.
- a DNA containing 6-O-methylguanine + peptidyl-cysteine <-> DNA (without 6-O-methylguanine) + a protein-S-methyl-L-cysteine in the intracellular. MNXR61487_i (EC 2.1.1.63), encoded by MetaCyc_GI4N_1636_MONOMER or MetaCyc_GI4N_3226_MONOMER.
- an AP(apurinic or apyrimidinic) site created by glycosylic bond cleavage <-> a damaged DNA (purine or pyrimidine) in the intracellular. MNXR24139_i (EC 3.2.2.23), encoded by MetaCyc_GI4N_848_MONOMER or MetaCyc_GI4N_2089_MONOMER.
- a DNA segment <-> a DNA segment in reverse orientation in the intracellular. MNXR24194_i (EC 5.99.1.-), encoded by MetaCyc_GI4N_369_MONOMER.
- H(+) + 3-isopropenyl-6-oxoheptanoate <-> 7-hydroxy-4-isopropenyl-7-methyloxepan-2-one in the intracellular. MNXR24096_i (EC 1.14.13.105), no gene assigned.
- (S)-4,5-dihydroxypentane-2,3-dione <-> (2S,4S)-2-methyl-2,4-dihydroxydihydrofuran-3-one in the intracellular. MNXR20792_i, no gene assigned.
- H2O + (2S,4S)-2-methyl-2,4-dihydroxydihydrofuran-3-one <-> (2S,4S)-2-methyl-2,3,3,4-tetrahydroxytetrahydrofuran in the intracellular. MNXR20794_i, no gene assigned.
- H2O + a (1->5)-α-L-arabinan oligosaccharide <-> beta-L-arabinofuranose in the intracellular. MNXR61714_i (EC 3.2.1.55), encoded by MetaCyc_GI4N_1196_MONOMER or MetaCyc_GI4N_1271_MONOMER or MetaCyc_GI4N_3216_MONOMER.
- (S)-4,5-dihydroxypentane-2,3-dione <-> (2R,4S)-2-methyl-2,4-dihydroxydihydrofuran-3-one in the intracellular. MNXR62124_i, no gene assigned.
- H2O + (2R,4S)-2-methyl-2,4-dihydroxydihydrofuran-3-one <-> (2R,4S)-2-methyltetrahydrofuran-2,3,3,4-tetrol in the intracellular. MNXR62125_i, no gene assigned.
- ADP + single-stranded DNA + phosphate <-> a supercoiled duplex DNA + ATP in the intracellular. MNXR63871_i, encoded by MetaCyc_GI4N_721_MONOMER or MetaCyc_GI4N_1052_MONOMER or MetaCyc_GI4N_1059_MONOMER or MetaCyc_GI4N_1060_MONOMER or MetaCyc_GI4N_1406_MONOMER or MetaCyc_GI4N_1478_MONOMER or MetaCyc_GI4N_2083_MONOMER or MetaCyc_GI4N_2359_MONOMER or MetaCyc_GI4N_2437_MONOMER or MetaCyc_GI4N_2465_MONOMER or MetaCyc_GI4N_3176_MONOMER.
- 2-Hydroxy-2,4-pentadienoate <-> (3Z)-2-oxopent-3-enoate in the intracellular. MNXR63002_i, no gene assigned.
- (6R)-5,10-methenyltetrahydrofolate + ADP + phosphate <-> (6S)-5-formyltetrahydrofolate(2-) + ATP in the intracellular. MNXR2316_i (EC 6.3.3.2), encoded by MetaCyc_GI4N_3092_MONOMER.
- 2,3-diketogulonate <-> 2-carboxy-L-xylonolactone in the intracellular. MNXR22398_i, no gene assigned.
- H2O + 2-carboxy-L-xylonolactone <-> H(+) + 2-carboxy-L-threo-pentonate in the intracellular. MNXR22399_i, no gene assigned.
- cyclic- 3,4-O-oxalyl-L-threonate <-> cyclic-2,3-O-oxalyl-L-threonate in the intracellular. MNXR22400_i, no gene assigned.
- amino-parathion: C10H16NO3PS + H2O <-> H(+) + diethylthiophosphate + 4-aminophenol in the intracellular. AMINOPARATHION-PHOSPHATASE-RXN, encoded by MetaCyc_GI4N_1444_MONOMER.
- H2O + parathion-methyl <-> 2 H(+) + dimethylthiophosphate + 4-nitrophenolate in the intracellular. MNXR23433_i (EC 3.1.8.1), encoded by MetaCyc_GI4N_1444_MONOMER.
- glycine + L-tyrosine zwitterion + L-aspartate(1-) + L-lysinium(1+) + L-threonine zwitterion + L-isoleucine zwitterion + L-leucine zwitterion + L-valine zwitterion + L-argininium(1+) + L-asparagine zwitterion + glutamate(1-) + L-glutamine zwitterion + L-proline + L-histidine zwitterion + L-alanine zwitterion + L-serine + L-cysteine zwitterion + L-methionine zwitterion + L-phenylalanine + L-tryptophan zwitterion + AMP + GMP(3-) + CMP + UMP(2-) + dAMP + dGMP(2-) + dCMP(2-) + dTMP + glycogen + ATP -> ADP + phosphate + biomass in the biomass. BIOMASS_REACTION, no gene assigned.
- hydrogen peroxide + 2 Betanidin <-> betanidin quinone + 2 H2O + Betanidin in the intracellular. MNXR63593_i (EC 1.11.1.7), encoded by MetaCyc_GI4N_4056_MONOMER.
- a prenyl-P-P-GlcNAc-ManNAc-P-Gro-(P-Gro)n + CDP-glycerol(2-) <-> a prenyl-P-P-GlcNAc-ManNAc-P-Gro-(P-Gro)n + CMP in the intracellular. MNXR24798_i (EC 2.7.8.12), encoded by MetaCyc_GI4N_652_MONOMER or MetaCyc_GI4N_2788_MONOMER.
- ATP + long chain polyphosphate <-> long chain polyphosphate + ADP in the intracellular. MNXR20651_i (EC 2.7.4.1), encoded by MetaCyc_GI4N_1357_MONOMER.
- polypeptide <-> 2 polypeptide in the intracellular. MNXR19827_i (EC 3.4.11.-, 3.4.11.2, 3.4.21.-), encoded by MetaCyc_GI4N_3259_MONOMER.